Alanine and Aspartate Metabolism in an organism or community that the file does not name
Subsystem of MegaModel for ASV06060;seqs=263;samples=10 from 1 members (ModelSEED/MicrobiomeNotebooks), a genome-scale metabolic model of an organism or community that the file does not name. It holds 8 reactions and 7 genes.
The model file names no subsystems; reactions are grouped by the subsystem or pathway that their identifiers have in BiGG, VMH, KEGG or MetaCyc, so a group may be only a fragment of its pathway.

1. Alanine dehydrogenase (EC 1.4.1.1)
   L-alanine + H2O + NAD+ ⇌ H+ + NADH + Ammonium + Pyruvate  (cytosol)
   Genes: BN1242_RS09880

2. Alanine Racemase, EC 5.1.1.1
   L-alanine ⇌ D-alanine  (cytosol)
   Genes: BN1242_RS02515

3. D-alanine--D-alanine ligase (EC 6.3.2.4)
   2 D-alanine + ATP → D-Alanyl-D-alanine + ADP + H+ + phosphate  (cytosol)

4. D-Amino acid dehydrogenase, EC 1.4.99.1
   FAD + D-alanine + H2O → FADH2 + Ammonium + Pyruvate  (cytosol)
   Genes: BN1242_RS07435

5. Asparagine Synthase (Glutamine-Hydrolysing), EC 6.3.5.4
   L-aspartate + ATP + L-glutamine + H2O → L-asparagine + AMP + L-glutamate + H+ + Diphosphate  (cytosol)
   Genes: BN1242_RS03305

6. L-Asparagine Amidohydrolase / Cyanoamino Acid Metabolism / Nitrogen Metabolism Ec:3.5.1.1 Ec:3.5.1.38
   L-asparagine + H2O → L-aspartate + Ammonium  (cytosol)
   Genes: BN1242_RS11920

7. L-aspartase, EC 4.3.1.1
   L-aspartate → Fumarate + Ammonium  (cytosol)
   Genes: BN1242_RS08795

8. Aspartate Transaminase, EC 2.6.1.1
   2-Oxoglutarate + L-aspartate ⇌ Oxaloacetate + L-glutamate  (cytosol)
   Genes: BN1242_RS12150